Amino sugar and nucleotide sugar metabolism in Enterococcus faecalis (strain 62)
Subsystem of Path2Models BMID000000142826, a genome-scale metabolic model of Enterococcus faecalis (strain 62). It holds 31 reactions and 68 genes.
The model assigns no subsystems; reactions are grouped by the KEGG pathway of their KEGG reaction, so a group may be only a fragment of its pathway. Arrows are two-way because the pipeline did not curate directions.

reaction | equation | compartment | EC | gene rule | PMID
MNXR37123_i: UTP:alpha-D-glucose-1-phosphate uridylyltransferase | H(+) + diphosphate(3-) + UDP-D-glucose(2-) <=> H(+) + UTP (3-) + alpha-D-glucose 1-phosphate(2-) | intracellular | 2.7.7.9 | EF62_2121 | -
MNXR34277_i: alpha-D-Glucose 1-phosphate 1,6-phosphomutase | alpha-D-glucose 6-phosphate(2-) <=> alpha-D-glucose 1-phosphate(2-) | intracellular | 5.4.2.10, 5.4.2.2, 5.4.2.5, 5.4.2.6, 5.4.2.8 | EF62_2643 | -
MNXR56013_i: UDP-glucose:alpha-D-galactose-1-phosphate uridylyltransferase | alpha-D-galactose 1-phosphate(2-) + UDP-D-glucose(2-) <=> alpha-D-glucose 1-phosphate(2-) + UDP-alpha-D-galactose | intracellular | 2.7.7.12 | EF62_1524 or EF62_2934 | -
MNXR55998_i: UDP-glucose 4-epimerase | UDP-D-glucose(2-) <=> UDP-alpha-D-galactose | intracellular | 5.1.3.2 | EF62_1015 or EF62_1523 or EF62_2466 or EF62_2935 | -
MNXR55540_i: UTP:alpha-D-galactose-1-phosphate uridylyltransferase | H(+) + diphosphate(3-) + UDP-alpha-D-galactose <=> H(+) + UTP (3-) + alpha-D-galactose 1-phosphate(2-) | intracellular | 2.7.7.10 | EF62_1524 or EF62_2934 | -
MNXR32659_i: ATP:D-galactose 1-phosphotransferase | H(+) + alpha-D-galactose 1-phosphate(2-) + ADP <=> ATP + D-galactopyranose | intracellular | 2.7.1.6 | EF62_1522 | -
MNXR5200_i: UTP:N-acetyl-alpha-D-glucosamine-1-phosphate uridylyltransferase | H(+) + diphosphate(3-) + UDP-N-acetyl-alpha-D-glucosamine(2-) <=> H(+) + UTP (3-) + N-acetyl-alpha-D-glucosamine 1-phosphate(2-) | intracellular | 2.7.7.23 | EF62_0446 | -
MNXR2417_i: Acetyl-CoA:D-glucosamine-1-phosphate N-acetyltransferase | H(+) + CoA + N-acetyl-alpha-D-glucosamine 1-phosphate(2-) <=> acetyl-CoA(4-) + alpha-D-glucosamine 1-phosphate(1-) | intracellular | 2.3.1.157 | EF62_0446 | -
MNXR375_i: acetyl-CoA:D-glucosamine-6-phosphate N-acetyltransferase | H(+) + CoA + N-acetyl-D-glucosamine 6-phosphate <=> acetyl-CoA(4-) + 2-ammonio-2-deoxy-D-glucopyranose 6-phosphate(1-) | intracellular | 2.3.1.4 | EF62_0121 or EF62_1760 | -
MNXR37162_i: L-glutamine:D-fructose-6-phosphate isomerase (deaminating) | L-glutamine zwitterion + beta-D-fructofuranose 6-phosphate(2-) <=> 2-ammonio-2-deoxy-D-glucopyranose 6-phosphate(1-) + L-glutamate | intracellular | 2.6.1.16 | EF62_2451 or EF62_0618 or EF62_0788 | -
MNXR37125_i: D-glucosamine-6-phosphate aminohydrolase (ketol isomerizing) | H2O + 2-ammonio-2-deoxy-D-glucopyranose 6-phosphate(1-) <=> NH4(+) + beta-D-fructofuranose 6-phosphate(2-) | intracellular | 3.5.99.6 | EF62_0788 or EF62_0618 or EF62_2451 | -
MNXR35757_i: alpha-D-Glucose 6-phosphate ketol-isomerase | beta-D-fructofuranose 6-phosphate(2-) <=> alpha-D-glucose 6-phosphate(2-) | intracellular | 5.3.1.9 | EF62_1867 | -
MNXR15133_i: Protein-N(pai)-phosphohistidine:sugar N(pai)-phosphotransferase | 2 H(+) + alpha-D-glucose 6-phosphate(2-) + Protein histidine <=> D-glucopyranose + Protein N(pi)-phospho-L-histidine | intracellular | 2.7.1.69 | EF62_0417 or EF62_0908 or EF62_0909 or EF62_1331 or EF62_2657 | -
MNXR15097_i: Protein-N(pai)-phosphohistidine:sugar N(pai)-phosphotransferase | 2 H(+) + D-mannopyranose 6-phosphate(2-) + Protein histidine <=> D-mannopyranose + Protein N(pi)-phospho-L-histidine | intracellular | 2.7.1.69 | EF62_0063 or EF62_0064 or EF62_0065 or EF62_0066 or EF62_0206 or EF62_0207 or EF62_0208 or EF62_0209 or EF62_0278 or EF62_0279 or EF62_0280 or EF62_0281 or EF62_0409 or EF62_0410 or EF62_0411 or EF62_0412 or EF62_0774 or EF62_0776 or EF62_0783 or EF62_0924 or EF62_0925 or EF62_0926 or EF62_0927 or EF62_2172 or EF62_2173 or EF62_2174 or EF62_2175 or EF62_2206 or EF62_2207 or EF62_2210 or EF62_2316 or EF62_2317 or EF62_2318 or EF62_2319 | -
MNXR18215_i: Protein-N(pai)-phosphohistidine:sugar N(pai)-phosphotransferase | 2 H(+) + N-acetyl-beta-muramate 6-phosphate + Protein histidine <=> N-acetylmuramate + Protein N(pi)-phospho-L-histidine | intracellular | 2.7.1.69 | EF62_0909 or EF62_1331 or EF62_2657 | -
MNXR15961_i: Protein-N(pai)-phosphohistidine:sugar N(pai)-phosphotransferase | 2 H(+) + N-acetyl-D-glucosamine 6-phosphate + Protein histidine <=> N-acetyl-D-glucosamine + Protein N(pi)-phospho-L-histidine | intracellular | 2.7.1.69 | EF62_1894 | -
MNXR5635_i: chitobiose N-acetylglucosaminohydrolase | N,N'-diacetylchitobiose + H2O <=> 2 N-acetyl-D-glucosamine | intracellular | 3.2.1.52 | EF62_0497 | -
MNXR2949_i: ATP:D-mannose 6-phosphotransferase | H(+) + D-mannopyranose 6-phosphate(2-) + ADP <=> D-mannopyranose + ATP | intracellular | 2.7.1.1, 2.7.1.7 | EF62_0063 or EF62_0064 or EF62_0065 or EF62_0066 or EF62_0206 or EF62_0207 or EF62_0208 or EF62_0209 or EF62_0278 or EF62_0279 or EF62_0280 or EF62_0281 or EF62_0409 or EF62_0410 or EF62_0411 or EF62_0412 or EF62_0774 or EF62_0776 or EF62_0783 or EF62_0924 or EF62_0925 or EF62_0926 or EF62_0927 or EF62_2172 or EF62_2173 or EF62_2174 or EF62_2175 or EF62_2206 or EF62_2207 or EF62_2210 or EF62_2316 or EF62_2317 or EF62_2318 or EF62_2319 | -
MNXR14890_i: ATP:alpha-D-glucose 6-phosphotransferase | H(+) + alpha-D-glucose 6-phosphate(2-) + ADP <=> ATP + alpha-D-glucose | intracellular | 2.7.1.1, 2.7.1.2 | EF62_2940 | -
MNXR14977_i: Polyphosphate:D-glucose 6-phosphotransferase | an oligophosphate + alpha-D-glucose <=> an oligophosphate + alpha-D-glucose 6-phosphate(2-) | intracellular | 2.7.1.63 | EF62_2940 | -
MNXR35952_i: ATP:D-fructose 6-phosphotransferase | H(+) + ADP + beta-D-fructofuranose 6-phosphate(2-) <=> beta-D-fructofuranose + ATP | intracellular | 2.7.1.1, 2.7.1.4 | EF62_1624 | -
MNXR35641_i: D-mannose-6-phosphate aldose-ketose-isomerase | beta-D-fructofuranose 6-phosphate(2-) <=> D-mannopyranose 6-phosphate(2-) | intracellular | 5.3.1.8 | EF62_2757 | -
MNXR542_i: N-Acetyl-D-glucosamine-6-phosphate amidohydrolase | H2O + N-acetyl-D-glucosamine 6-phosphate <=> acetate + 2-ammonio-2-deoxy-D-glucopyranose 6-phosphate(1-) | intracellular | 3.5.1.25 | EF62_0121 or EF62_1760 | -
MNXR4183_i: D-Glucosamine 1-phosphate 1,6-phosphomutase | alpha-D-glucosamine 1-phosphate(1-) <=> 2-ammonio-2-deoxy-D-glucopyranose 6-phosphate(1-) | intracellular | 5.4.2.10, 5.4.2.2 | EF62_2455 | -
MNXR55977_i: UDP-N-acetyl-D-glucosamine 2-epimerase | H2O + UDP-N-acetyl-alpha-D-glucosamine(2-) <=> H(+) + UDP + N-acetyl-alpha-D-mannosamine | intracellular | 3.2.1.-, 3.2.1.183, 5.1.3.14 | EF62_0025 | -
MNXR55976_i: UDP-N-acetyl-D-glucosamine 2-epimerase | UDP-N-acetyl-alpha-D-glucosamine(2-) <=> UDP-N-acetyl-alpha-D-mannosamine | intracellular | 5.1.3.14 | EF62_0025 | -
MNXR55980_i: Phosphoenolpyruvate:UDP-N-acetyl-D-glucosamine 1-carboxyvinyl-transferase | UDP-N-acetyl-alpha-D-glucosamine(2-) + phosphoenolpyruvate <=> UDP-N-acetyl-3-O-(1-carboxylatovinyl)-alpha-D-glucosamine + phosphate | intracellular | 2.5.1.7 | EF62_1619 or EF62_2772 | -
MNXR56251_i: UDP-N-acetylmuramate:NADP+ oxidoreductase | H(+) + NADH(2-) + UDP-N-acetyl-3-O-(1-carboxylatovinyl)-alpha-D-glucosamine <=> UDP-N-acetyl-alpha-D-muramate + NAD(+) | intracellular | 1.1.1.158 | EF62_2887 | -
MNXR55988_i: UDP-N-acetylmuramate:NADP+ oxidoreductase | H(+) + UDP-N-acetyl-3-O-(1-carboxylatovinyl)-alpha-D-glucosamine + NADPH <=> NADP(+) + UDP-N-acetyl-alpha-D-muramate | intracellular | 1.1.1.158 | EF62_2887 | -
MNXR55038_i: N-Acetyl-D-glucosamine 6-phosphate 2-epimerase | N-acetyl-D-glucosamine 6-phosphate <=> N-acetyl-D-mannosamine-6-phosphate | intracellular | 5.1.3.9 | EF62_0453 or EF62_0907 | -
MNXR393_i: N-acetylmuramate 6-phosphate hydro-lyase (N-acetyl-D-glucosamine 6-phosphate forming) | (R)-lactate + N-acetyl-D-glucosamine 6-phosphate <=> N-acetyl-beta-muramate 6-phosphate + H2O | intracellular | 4.2.1.126 | EF62_2654 | -

Genes: EF62_0417, EF62_0908, EF62_0909, EF62_1331, EF62_2657, EF62_1867, EF62_2643, EF62_2940, EF62_2121, EF62_0063, EF62_0064, EF62_0065, EF62_0066, EF62_0206, EF62_0207, EF62_0208, EF62_0209, EF62_0278, EF62_0279, EF62_0280, EF62_0281, EF62_0409, EF62_0410, EF62_0411, EF62_0412, EF62_0774, EF62_0776, EF62_0783, EF62_0924, EF62_0925, EF62_0926, EF62_0927, EF62_2172, EF62_2173, EF62_2174, EF62_2175, EF62_2206, EF62_2207, EF62_2210, EF62_2316, EF62_2317, EF62_2318, EF62_2319, EF62_1624, EF62_2757, EF62_1015, EF62_1523, EF62_2466, EF62_2935, EF62_1524, EF62_2934, EF62_1522, EF62_2451, EF62_0618, EF62_0788, EF62_0446, EF62_0025, EF62_0121, EF62_1760, EF62_2455, EF62_1619, EF62_2772, EF62_2887, EF62_0453, EF62_0907, EF62_2654, EF62_0497, EF62_1894